Coproplasma_avistercoris_corn_gapFilled_adapted (ParkinsonLab/Chicken_microbiome): NAD de novo biosynthesis IV (anaerobic)
Organism: an organism or community that the file does not name
6 reactions and 3 genes.

1. ATP:nicotinamide-nucleotide adenylyltransferase (rxn00105_c0), EC 2.7.7.18
   ATP + Nicotinamide ribonucleotide <-> NAD + PPi  (cytosol)

2. glycerone phosphate:iminosuccinate alkyltransferase (cyclizing) (rxn02988_c0), EC 2.5.1.72
   Iminoaspartate + Glycerone-phosphate -> 2 H2O + Phosphate + Quinolinate  (cytosol)
   Genes: k141_715_6211_5321

3. Nicotinate-nucleotide:pyrophosphate phosphoribosyltransferase (carboxylating) (rxn02402_c0), EC 2.4.2.19
   H+ + PRPP + Quinolinate -> CO2 + PPi + Nicotinate ribonucleotide  (cytosol)
   Genes: k141_600_1704_868

4. ATP:nicotinamide-nucleotide adenylyltransferase (rxn02155_c0), EC 2.7.7.18
   ATP + Nicotinate ribonucleotide <-> PPi + Deamido-NAD  (cytosol)

5. deamido-NAD+:ammonia ligase (AMP-forming) (rxn00138_c0), EC 6.3.5.1
   ATP + NH3 + Deamido-NAD -> 2 H+ + NAD + AMP + PPi  (cytosol)
   Genes: k141_533_8040_6124

6. Deamido-NAD+:L-glutamine amido-ligase (AMP-forming) (rxn00190_c0), EC 6.3.5.1
   H2O + ATP + L-Glutamine + Deamido-NAD -> 2 H+ + NAD + AMP + L-Glutamate + PPi  (cytosol)
   Genes: k141_533_8040_6124

Genes: k141_533_8040_6124, k141_600_1704_868, k141_715_6211_5321